Cardiolipin Biosynthesis CL(16:0/16:0/20:4(5Z,8Z,11Z,14Z)/16:0) (SMP0077212, PW078228)

Organism: Bos taurus
Category: Metabolite Pathway / Metabolic
Propagated by homology from SMP0027014

Description:
Cardiolipin (CL) is an important component of the inner mitochondrial membrane where it constitutes about 20% of the total lipid composition. It is essential for the optimal function of numerous enzymes that are involved in mitochondrial energy metabolism. (Wikipedia) Cardiolipin biosynthesis occurs mainly in the mitochondria, but there also exists an alternative synthesis route for CDP-diacylglycerol that takes place in the endoplasmic reticulum. This second route may supplement this pathway. All membrane-localized enzymes are coloured dark green in the image. First, dihydroxyacetone phosphate (or glycerone phosphate) from glycolysis is used by the cytosolic enzyme glycerol-3-phosphate dehydrogenase [NAD(+)] to synthesize sn-glycerol 3-phosphate. Second, the mitochondrial outer membrane enzyme glycerol-3-phosphate acyltransferase esterifies an acyl-group to the sn-1 position of sn-glycerol 3-phosphate to form 1-acyl-sn-glycerol 3-phosphate (lysophosphatidic acid or LPA). Third, the enzyme 1-acyl-sn-glycerol-3-phosphate acyltransferase converts LPA into phosphatidic acid (PA or 1,2-diacyl-sn-glycerol 3-phosphate) by esterifying an acyl-group to the sn-2 position of the glycerol backbone. PA is then transferred to the inner mitochondrial membrane to continue cardiolipin synthesis. Fourth, magnesium-dependent phosphatidate cytidylyltransferase catalyzes the conversion of PA into CDP-diacylglycerol. Fifth, CDP-diacylglycerol--glycerol-3-phosphate 3-phosphatidyltransferase synthesizes phosphatidylglycerophosphate (PGP). Sixth, phosphatidylglycerophosphatase and protein-tyrosine phosphatase dephosphorylates PGP to form phosphatidylglycerol (PG). Last, cardiolipin synthase catalyzes the synthesis of cardiolipin by transferring a phosphatidyl group from a second CDP-diacylglycerol to PG. It requires a divalent metal cation cofactor.

Reactions:
1. NADH + Dihydroxyacetone phosphate + Hydrogen Ion => NAD + Glycerol 3-phosphate; enzyme: Glycerol-3-phosphate dehydrogenase [NAD(+)], cytoplasmic (GPD1)
2. Palmityl-CoA + Glycerol 3-phosphate => Coenzyme A + LPA(16:0/0:0); enzyme: Dihydroxyacetone phosphate acyltransferase (GNPAT)
3. Palmityl-CoA + LPA(16:0/0:0) => Coenzyme A + PA(16:0/16:0); enzyme: 1-acyl-sn-glycerol-3-phosphate acyltransferase delta (AGPAT4)
4. Transport: PA(16:0/16:0) [Mitochondrial Outer Membrane] => PA(16:0/16:0) [Mitochondrial Inner Membrane]
5. Cytidine triphosphate + PA(16:0/16:0) => Pyrophosphate + CDP-DG(16:0/16:0); enzyme: Phosphatidate cytidylyltransferase 2 (CDS2); EC 2.7.7.41
6. Glycerol 3-phosphate + CDP-DG(16:0/16:0) => Cytidine monophosphate + PGP(16:0/16:0); enzyme: CDP-diacylglycerol--glycerol-3-phosphate 3-phosphatidyltransferase, mitochondrial (PGS1); EC 2.7.8.5
7. Water + PGP(16:0/16:0) => PG(16:0/16:0) + Phosphate; enzyme: Protein tyrosine phosphatase, mitochondrial 1 (PTPMT1)
8. PG(16:0/16:0) + CDP-DG(20:4(5Z,8Z,11Z,14Z)/16:0) => Cytidine monophosphate + CL(16:0/16:0/20:4(5Z,8Z,11Z,14Z)/16:0); enzyme: CRLS1 protein (CRLS1)

Linked pathways:
Glycolysis via Dihydroxyacetone phosphate

Proteins:
Glycerol-3-phosphate dehydrogenase [NAD(+)], cytoplasmic (GPD1, Q5EA88); Phosphatidate cytidylyltransferase 2 (CDS2, A0JNC1); Dihydroxyacetone phosphate acyltransferase (GNPAT, A4IF87); CDP-diacylglycerol--glycerol-3-phosphate 3-phosphatidyltransferase, mitochondrial (PGS1, Q2KJ28); CRLS1 protein (CRLS1, A5PJS7); Protein tyrosine phosphatase, mitochondrial 1 (PTPMT1, Q2NKZ7); 1-acyl-sn-glycerol-3-phosphate acyltransferase delta (AGPAT4, Q5E9R2)

Metabolites:
CDP-DG(16:0/16:0); CDP-DG(20:4(5Z,8Z,11Z,14Z)/16:0); CL(16:0/16:0/20:4(5Z,8Z,11Z,14Z)/16:0); Coenzyme A; Cytidine monophosphate; Cytidine triphosphate; Dihydroxyacetone phosphate; Glycerol 3-phosphate; Hydrogen Ion; LPA(16:0/0:0); NAD; NADH; PA(16:0/16:0); PG(16:0/16:0); PGP(16:0/16:0); Palmityl-CoA; Phosphate; Pyrophosphate; Water

References:
PMID 22409430, PMID 16305752, PMID 19393038